359787.11 (emmamglass/PATHGENN): Pantothenate and CoA biosynthesis
Organism: Staphylococcus aureus subsp. aureus JH1
15 reactions and 14 genes.
The model file names no subsystems; reactions are grouped by the subsystem or pathway that their identifiers have in BiGG, VMH, KEGG or MetaCyc, so a group may be only a fragment of its pathway.
Identifiers like sau:SA1859 are KEGG genes, often of other species, which seem to stand in for this genome's matching genes.

reaction | equation | compartment | EC | gene rule | PMID
Acetolactate Synthase | 2 Pyruvate + H+ → ALCTT + CO2 | cytosol | 2.2.1.6 | sau:SA1859 or sau:SA1860 or sau:SA2008 | -
2,3-Dihydroxy-3-Methylbutanoate:Nadp+ Oxidoreductase (Isomerizing) | NADPH + H+ + ALCTT ⇌ 2,3-Dihydroxy-isovalerate + NADP | cytosol | 1.1.1.86 | sau:SA1861 | -
2,3-Dihydroxy-3-methylbutanoate hydro-lyase | 2,3-Dihydroxy-isovalerate → H2O + 3-Methyl-2-oxobutanoate | cytosol | 4.2.1.9 | sau:SA1858 | -
3-CH3-2-OXOBUTANOATE-OH-CH3-XFER-RXN | H2O + 3-Methyl-2-oxobutanoate + 5-10-Methylenetetrahydrofolate ⇌ 2-Dehydropantoate + Tetrahydrofolate | cytosol | 2.1.2.11 | sau:SA2392 | -
(R)-Pantoate:NADP+ 2-oxidoreductase | Pantoate + NADP ⇌ NADPH + H+ + 2-Dehydropantoate | cytosol | 1.1.1.169 | sah:SaurJH1_2518 or sau:SA2393 | -
CoA:apo-[acyl-carrier-protein] pantetheinephosphotransferase | apo-ACP + CoA ⇌ ACP + Adenosine 3-5-bisphosphate | cytosol | 2.7.8.-, 2.7.8.7 | sau:SA1875 or scar:DWB96_00655 | -
ATP:pantothenate 4'-phosphotransferase | Pantetheine + ATP ⇌ Phosphopantetheine + ADP + H+ | cytosol | 2.7.1.33, 2.7.1.34 | sah:SaurJH1_2204 | -
Pantetheine-Phosphate Adenylyltransferase | ATP + Phosphopantetheine → Dephospho-CoA + PPi | cytosol | 2.7.7.3 | sau:SA0973 | -
Dephospho-Coa Kinase | ATP + Dephospho-CoA → ADP + CoA + H+ | cytosol | 2.7.1.24 | sah:SaurJH1_1779 | -
ATP:pantothenate 4'-phosphotransferase | N-Pantothenoylcysteine + ATP ⇌ ADP + H+ + (R)-4'-Phosphopantothenoyl-L-cysteine | cytosol | 2.7.1.33 | sah:SaurJH1_2204 | -
N-[(R)-4'-Phosphopantothenoyl]-L-cysteine carboxy-lyase | (R)-4'-Phosphopantothenoyl-L-cysteine + H+ → Phosphopantetheine + CO2 | cytosol | 4.1.1.36 | sau:SA1054 | -
ATP:pantothenate 4-phosphotransferase | H2O [cytosol] + ATP [cytosol] + PAN [extracellular] → ADP [cytosol] + Phosphate [cytosol] + H+ [cytosol] + PAN [cytosol] | several | - | - | -
ATP:pantothenate 4'-phosphotransferase | PAN + ATP ⇌ ADP + H+ + 4-phosphopantothenate | cytosol | 2.7.1.33 | sah:SaurJH1_2204 | -
(R)-4'-Phosphopantothenate:L-Cysteine Ligase | 4-phosphopantothenate + CTP + L-Cysteine → PPi + CMP + 2 H+ + (R)-4'-Phosphopantothenoyl-L-cysteine | cytosol | 6.3.2.5 | sau:SA1054 | -
Pantothenate amidohydrolase | H2O + PAN → beta-Alanine + Pantoate | cytosol | 3.5.1.22 | - | -